One subsystem of 1127122.3 (emmamglass/PATHGENN), a genome-scale metabolic model of Helicobacter pylori XZ274: 4 reactions and 5 genes.
The model file names no subsystems; reactions are grouped by the subsystem or pathway that their identifiers have in BiGG, VMH, KEGG or MetaCyc, so a group may be only a fragment of its pathway.
Gene identifiers with a prefix, such as hey:MWE_0374, appear to be sequence matches in KEGG and can belong to other species.

1. Acylamide aminohydrolase, EC 3.5.1.4
   Benzamide + H2O → Benzoate + NH3  (cytosol)
   Genes: hey:MWE_0374 or vei:Veis_0353

2. 4-Hydroxybenzoate Carboxy-Lyase (Phenol-Forming), EC 4.1.1.61
   4-Hydroxybenzoate + H+ → Phenol + CO2  (cytosol)
   Genes: hey:MWE_1664

3. Benzoyl phosphate phosphohydrolase, EC 3.6.1.7
   Benzoyl phosphate + H2O → Phosphate + H+ + Benzoate  (cytosol)
   Genes: jpo:G7058_10880

4. vanillin:NAD oxidoreductase, EC 1.2.1.67
   Vanillin + H2O + NAD ⇌ Vanillate + NADH + 2 H+  (cytosol)
   Genes: phr:C6569_00880

Subsystem: Aminobenzoate degradation